AGORA2 Salmonella enterica subsp enterica serovar Montevideo str 80959 06: Galactose metabolism
Organism: Salmonella enterica subsp enterica serovar Montevideo str 80959 06
9 reactions and 9 genes.

1. galactonate dehydratase (GALCTND), EC 4.2.1.6
   D-Galactonate → 2-Dehydro-3-deoxy-D-galactonate + H2O  (cytosol)
   Genes: SEEM906_RS30220
   MetaNetX MNXR2500

2. 2-dehydro-3-deoxygalactonokinase (DDGALK), EC 2.7.1.58
   2-Dehydro-3-deoxy-D-galactonate + ATP → 2-Dehydro-3-deoxy-D-galactonate 6-phosphate + ADP + H+  (cytosol)
   Genes: SEEM906_RS30210
   MetaNetX MNXR33792

3. 2-dehydro-3-deoxy-6-phosphogalactonate aldolase (DDPGALA), EC 4.1.2.21
   2-Dehydro-3-deoxy-D-galactonate 6-phosphate ⇌ Glyceraldehyde 3-phosphate + Pyruvate  (cytosol)
   Genes: SEEM906_RS30215
   MetaNetX MNXR55208

4. Galactokinase (GALK), EC 2.7.1.6
   ATP + D-Galactose → ADP + D-galactopyranose 1-phosphate + H+  (cytosol)
   Genes: SEEM906_RS32925
   MetaNetX MNXR32659

5. Galactose-1-Phosphate Uridylyltransferase (GALT), EC 2.7.7.10, 2.7.7.64
   D-galactopyranose 1-phosphate + H+ + UTP ⇌ Diphosphate + UDP-D-galactose(2-)  (cytosol)
   Genes: SEEM906_RS32930
   Rhea 14212; KEGG R00502; MetaNetX MNXR100014

6. UDPglucose 4-Epimerase (UDPG4E), EC 5.1.3.2
   UDPglucose ⇌ UDP-D-galactose(2-)  (cytosol)
   Genes: SEEM906_RS32935
   KEGG R00291; MetaNetX MNXR105057

7. UDPglucose-Hexose-1-Phosphate Uridylyltransferase (UGLT), EC 2.7.7.12
   D-galactopyranose 1-phosphate + UDPglucose ⇌ D-Glucose 1-phosphate + UDP-D-galactose(2-)  (cytosol)
   KEGG R00955; MetaNetX MNXR105090

8. UTP-Glucose-1-Phosphate Uridylyltransferase (GALU), EC 2.7.7.9
   D-Glucose 1-phosphate + H+ + UTP ⇌ Diphosphate + UDPglucose  (cytosol)
   Genes: SEEM906_RS41260 or SEEM906_RS31420
   MetaNetX MNXR69105

9. Galactitol-1-phosphate dehydrogenase (GLTPD), EC 1.1.1.251
   Galactitol 1-phosphate + NAD+ ⇌ H+ + NADH + D-Tagatose 6-phosphate  (cytosol)
   Genes: SEEM906_RS27195
   MetaNetX MNXR2713

Genes: SEEM906_RS30210, SEEM906_RS30215, SEEM906_RS30220, SEEM906_RS32925, SEEM906_RS32930, SEEM906_RS41260, SEEM906_RS31420, SEEM906_RS27195, SEEM906_RS32935